Threonine and Lysine Metabolism in an organism or community that the file does not name
Subsystem of GCF_001423055 (apachecolab/GEM-Generation-Pipeline), a genome-scale metabolic model of an organism or community that the file does not name. It holds 16 reactions and 19 genes.
The model file names no subsystems; reactions are grouped by the subsystem or pathway that their identifiers have in BiGG, VMH, KEGG or MetaCyc, so a group may be only a fragment of its pathway.

1. Aspartate kinase, EC 2.7.2.4
   L-Aspartate + ATP ⇌ 4-Phospho-L-aspartate + ADP  (cytosol)
   Genes: WP_055791236.1
   Rhea 23776, 23777; KEGG R00480; MetaNetX MNXR96085

2. Aspartate-semialdehyde dehydrogenase, EC 1.2.1.11
   L-Aspartate 4-semialdehyde + NADP+ + Phosphate ⇌ 4-Phospho-L-aspartate + H+ + NADPH  (cytosol)
   Genes: WP_055791238.1
   Rhea 24284, 24285; KEGG R02291; MetaNetX MNXR96039

3. L-allo-threonine dehydrogenase, EC 1.1.1.381
   L-Allo-threonine + NADP+ ⇌ L-2-Amino-3-oxobutanoate + H+ + NADPH  (cytosol)
   Genes: WP_230671481.1
   Rhea 30055, 30056; KEGG R10851; MetaNetX MNXR96121

4. Homoserine dehydrogenase (NADPH), EC 1.1.1.3
   L-Homoserine + NADP+ ⇌ L-Aspartate 4-semialdehyde + H+ + NADPH  (cytosol)
   Genes: WP_055788561.1
   Rhea 15761, 15762; KEGG R01775; MetaNetX MNXR100734

5. Dihydrodipicolinate synthase
   L-Aspartate 4-semialdehyde + Pyruvate → 2,3-Dihydrodipicolinate + 2 H2O + H+  (cytosol)
   Genes: WP_055793351.1 or WP_200930956.1
   Rhea 14845, 14846; MetaNetX MNXR125801

6. Dihydrodipicolinate reductase (NADPH), EC 1.3.1.26
   2,3-Dihydrodipicolinate + H+ + NADPH → NADP+ + 2,3,4,5-Tetrahydrodipicolinate  (cytosol)
   Genes: WP_055793365.1
   MetaNetX MNXR134418

7. Tetrahydrodipicolinate succinylase, EC 2.3.1.117
   H2O + Succinyl-CoA + 2,3,4,5-Tetrahydrodipicolinate → CoA + N-Succinyl-2-L-amino-6-oxoheptanedioate  (cytosol)
   Genes: WP_055788525.1
   Rhea 17325, 17326; KEGG R04365; MetaNetX MNXR104806

8. Succinyldiaminopimelate transaminase, EC 2.6.1.17
   2-Oxoglutarate + N-Succinyl-LL-2,6-diaminoheptanedioate ⇌ L-Glutamate + N-Succinyl-2-L-amino-6-oxoheptanedioate  (cytosol)
   Genes: WP_055793256.1 or WP_055793937.1 or WP_235577204.1
   Rhea 11960, 11961; KEGG R04475; MetaNetX MNXR104301

9. Homoserine kinase, EC 2.7.1.39
   ATP + L-Homoserine → ADP + H+ + O-Phospho-L-homoserine  (cytosol)
   Genes: WP_055788568.1
   Rhea 13985, 13986; KEGG R01771; MetaNetX MNXR100737

10. Threonine synthase, EC 4.2.3.1
   H2O + O-Phospho-L-homoserine → Phosphate + L-Threonine  (cytosol)
   Genes: WP_055788563.1
   Rhea 10840, 10841; KEGG R01466; MetaNetX MNXR104846

11. Threonine aldolase, EC 4.1.2.48, 4.1.2.5
   L-Threonine → Acetaldehyde + Glycine  (cytosol)
   Genes: WP_055794150.1
   Rhea 19625, 19626; KEGG R00751; MetaNetX MNXR104833

12. Succinyl-diaminopimelate desuccinylase, EC 3.5.1.18
   H2O + N-Succinyl-LL-2,6-diaminoheptanedioate → LL-2,6-Diaminoheptanedioate + Succinate  (cytosol)
   Genes: WP_055788527.1 or WP_055792092.1 or WP_055793057.1
   Rhea 22608, 22609; KEGG R02734; MetaNetX MNXR104300

13. Diaminopimelate epimerase, EC 5.1.1.7
   LL-2,6-Diaminoheptanedioate ⇌ Meso-2,6-Diaminoheptanedioate  (cytosol)
   Genes: WP_055793324.1
   Rhea 15393, 15394; KEGG R02735; MetaNetX MNXR97143

14. Diaminopimelate decarboxylase, EC 4.1.1.20
   Meso-2,6-Diaminoheptanedioate + H+ → CO2 + L-Lysine  (cytosol)
   Genes: WP_055788559.1
   Rhea 15101, 15102; KEGG R00451; MetaNetX MNXR97141

15. Lysine decarboxylase, EC 4.1.1.18
   H+ + L-Lysine → 1,5-Diaminopentane + CO2  (cytosol)
   Rhea 22352, 22353; KEGG R00462; MetaNetX MNXR101256

16. L-allo-Threonine Aldolase
   L-Allo-threonine → Acetaldehyde + Glycine  (cytosol)
   Genes: WP_055794150.1

Genes: WP_055791238.1, WP_055791236.1, WP_230671481.1, WP_055788559.1, WP_055793324.1, WP_055793365.1, WP_055793351.1, WP_200930956.1, WP_055788561.1, WP_055788568.1, WP_055788527.1, WP_055792092.1, WP_055793057.1, WP_055793256.1, WP_055793937.1, WP_235577204.1, WP_055788525.1, WP_055794150.1, WP_055788563.1